# Ascorbate and aldarate metabolism - Staphylococcus aureus subsp. aureus JKD6008 (MRSA/VISA)
KEGG pathway suk00053
Organism: Staphylococcus aureus subsp. aureus JKD6008 (MRSA/VISA) (Prokaryotes > Bacteria > Bacilli > Staphylococcus)
The steps and any description are KEGG's general ones. This genome's genes are matched to them by orthology.
Class: Metabolism > Carbohydrate metabolism

[Reactions]
Ascorbate => L-Ascorbate 6-phosphate. Protein N(pi)-phospho-L-histidine + Ascorbate <=> Protein histidine + L-Ascorbate 6-phosphate (R07671, EC 2.7.1.194). Catalysed by ascorbate PTS system EIIA or EIIAB component: SAA6008_00308; ascorbate PTS system EIIB component: SAA6008_00307; ascorbate PTS system EIIC component: ulaA (SAA6008_00306).
D-Glucuronolactone <=> D-Glucarate. D-Glucuronolactone + NAD+ + 2 H2O <=> D-Glucarate + NADH + H+ (R02957, EC 1.2.1.3). Catalysed by aldehyde dehydrogenase (NAD+): SAA6008_00145, aldA (SAA6008_02160).
2,5-Dioxopentanoate <=> 2-Oxoglutarate. 2,5-Dioxopentanoate + NADP+ + H2O <=> 2-Oxoglutarate + NADPH + H+ (R00264, EC 1.2.1.3). Catalysed by aldehyde dehydrogenase (NAD+): SAA6008_00145, aldA.
